De Novo Triacylglycerol Biosynthesis TG(20:2(11Z,14Z)/14:0/20:4(8Z,11Z,14Z,17Z)) (PW161832)

Organism: Bos taurus
Category: Metabolic
Propagated by homology from PW035415

Description
A triglyceride (TG, triacylglycerol, TAG, or triacylglyceride) is an ester derived from glycerol and three fatty acids. Triglycerides are the main constituents of body fat in humans and other animals, as well as vegetable fat. They are also present in the blood to enable the bidirectional transference of adipose fat and blood glucose from the liver, and are a major component of human skin oils. (Wikipedia) De novo biosynthesis of triglycerides is also known as the phosphatidic acid pathway, and it is mainly associated with the liver and adipose tissue. All membrane-localized enzymes are coloured dark green in the image. First, dihydroxyacetone phosphate (or glycerone phosphate) from glycolysis is used by the cytosolic enzyme glycerol-3-phosphate dehydrogenase [NAD(+)] to synthesize sn-glycerol 3-phosphate. Second, the mitochondrial outer membrane enzyme glycerol-3-phosphate acyltransferase esterifies an acyl-group to the sn-1 position of sn-glycerol 3-phosphate to form 1-acyl-sn-glycerol 3-phosphate (lysophosphatidic acid or LPA). The next three steps are localized to the endoplasmic reticulum membrane. The enzyme 1-acyl-sn-glycerol-3-phosphate acyltransferase converts LPA into phosphatidic acid (1,2-diacyl-sn-glycerol 3-phosphate) by esterifying an acyl-group to the sn-2 position of the glycerol backbone. Next, magnesium-dependent phosphatidate phosphatase catalyzes the conversion of phosphatidic acid into diacylglycerol. Last, the enzyme diacylglycerol O-acyltransferase synthesizes triacylglycerol from diacylglycerol and a fatty acyl-CoA.

Proteins
Glycerol-3-phosphate dehydrogenase [NAD(+)], cytoplasmic (GPD1, Q5EA88)

Metabolites
Coenzyme A; DG(20:2(11Z,14Z)/14:0/0:0); Dihydroxyacetone phosphate; Eicosadienoyl-CoA; Eicosatetraenoyl-CoA; Glycerol 3-phosphate; Hydrogen Ion; LysoPA(20:2(11Z,14Z)/0:0); NAD; NADH; PA(20:2(11Z,14Z)/14:0); Phosphate; Tetradecanoyl-CoA ; TG(20:2(11Z,14Z)/14:0/20:4(8Z,11Z,14Z,17Z)); Water

Reactions among these elements
1. Dihydroxyacetone phosphate + NADH => Glycerol 3-phosphate + NAD; enzyme: Glycerol-3-phosphate dehydrogenase [NAD(+)], cytoplasmic (GPD1)
2. Eicosadienoyl-CoA + Glycerol 3-phosphate => Coenzyme A + LysoPA(20:2(11Z,14Z)/0:0); enzyme: Glycerol-3-phosphate acyltransferase (GNPAT)
3. LysoPA(20:2(11Z,14Z)/0:0) + Tetradecanoyl-CoA  => Coenzyme A + PA(20:2(11Z,14Z)/14:0); enzyme: 1-Acyl-sn-glycerol-3-phosphate acyltransferase
4. PA(20:2(11Z,14Z)/14:0) + Water => DG(20:2(11Z,14Z)/14:0/0:0) + Phosphate; enzyme: Phosphatidate phosphatase
5. DG(20:2(11Z,14Z)/14:0/0:0) + Eicosatetraenoyl-CoA => TG(20:2(11Z,14Z)/14:0/20:4(8Z,11Z,14Z,17Z)) + Coenzyme A; enzyme: Diacylglycerol O-acyltransferase